One subsystem of GCA_900475675.1 (dienerlab/2026_strain_course), a genome-scale metabolic model of an organism or community that the file does not name: 20 reactions and 3 genes.

1. Ethanol:NAD+ oxidoreductase, EC 1.1.1.1
   NAD + Ethanol <-> H+ + NADH + Acetaldehyde  (cytosol)
   Genes: LS483403_1_1161 or LS483403_1_204
   KEGG R00754; MetaNetX MNXR95725

2. acetaldehyde:NAD+ oxidoreductase (CoA-acetylating), EC 1.2.1.10
   NAD + CoA + Acetaldehyde <-> H+ + NADH + Acetyl-CoA  (cytosol)
   Genes: LS483403_1_204
   KEGG R00228; MetaNetX MNXR95210

3. Glycerol:NAD+ oxidoreductase, EC 1.1.1.1
   NAD + Glycerol <-> H+ + NADH + D-Glyceraldehyde  (cytosol)
   Genes: LS483403_1_1161 or LS483403_1_204 or LS483403_1_976
   KEGG R01036; MetaNetX MNXR95709

4. butanal:NAD+ oxidoreductase (CoA-acylating), EC 1.2.1.10
   NAD + CoA + Butanal <-> H+ + NADH + Butyryl-CoA  (cytosol)
   Genes: LS483403_1_204
   KEGG R01172; MetaNetX MNXR96320

5. Retinol:NAD+ oxidoreductase, EC 1.1.1.1
   NAD + Retinol <-> H+ + NADH + Retinal  (cytosol)
   Genes: LS483403_1_1161 or LS483403_1_204
   KEGG R02124; MetaNetX MNXR103439

6. (R)-Mevalonate:NAD+ oxidoreductase, EC 1.1.1.1
   NADH + Mevaldate -> NAD + Mevalonic acid  (cytosol)
   Genes: LS483403_1_1161 or LS483403_1_204
   KEGG R02246; MetaNetX MNXR107403

7. Propane-1,3-diol:NAD+ 1-oxidoreductase, EC 1.1.1.1
   H+ + NADH + Propanal <-> NAD + Optal  (cytosol)
   Genes: LS483403_1_1161 or LS483403_1_204
   KEGG R02377; MetaNetX MNXR95727

8. Phenylethylalcohol:NAD+ oxidoreductase, EC 1.1.1.1
   NAD + 2-phenylethanol <-> H+ + NADH + alpha-Tolualdehyde  (cytosol)
   Genes: LS483403_1_1161 or LS483403_1_204
   KEGG R02611; MetaNetX MNXR95722

9. 4-Hydroxyphenylethanol:NAD+ oxidoreductase, EC 1.1.1.1
   NAD + Tyrosol <-> H+ + NADH + 4-Hydroxyphenylacetaldehyde  (cytosol)
   Genes: LS483403_1_1161 or LS483403_1_204
   KEGG R04304; MetaNetX MNXR108795

10. rxn03282, EC 1.1.1.1
   NAD + 5beta-Cholestane-3alpha,7alpha,26-triol <-> H+ + NADH + 3alpha,7alpha-Dihydroxy-5beta-cholestan-26-al  (cytosol)
   Genes: LS483403_1_1161 or LS483403_1_204
   KEGG R04805; MetaNetX MNXR109129

11. 3,4-Dihydroxyphenylethyleneglycol:NAD+ oxidoreductase, EC 1.1.1.1
   NAD + 3,4-Dihydroxyphenylethyleneglycol <-> H+ + NADH + 3,4-Dihydroxymandelaldehyde  (cytosol)
   Genes: LS483403_1_1161 or LS483403_1_204
   KEGG R04880; MetaNetX MNXR94833

12. 3-Methylbutanol:NAD(P) oxidoreductase, EC 1.1.1.1
   NAD + Isoamyl alcohol <-> H+ + NADH + 3-Methylbutanal  (cytosol)
   Genes: LS483403_1_1161 or LS483403_1_204
   MetaNetX MNXR95720

13. 1-hydroxymethylnaphthalene:NAD+ oxidoreductase, EC 1.1.1.1
   NAD + 1-Naphthalenemethanol <-> H+ + NADH + 1-Naphthaldehyde  (cytosol)
   Genes: LS483403_1_1161 or LS483403_1_204
   KEGG R06917; MetaNetX MNXR110642

14. (2-naphthyl)methanol:NAD+ oxidoreductase, EC 1.1.1.1
   NAD + (2-Naphthyl)methanol <-> H+ + NADH + 2-Naphthaldehyde  (cytosol)
   Genes: LS483403_1_1161 or LS483403_1_204
   KEGG R06927; MetaNetX MNXR110652

15. Trichloroethanol:NAD+ oxidoreductase, EC 1.1.1.1
   H+ + NADH + Chloral hydrate -> H2O + NAD + Trichloroethanol  (cytosol)
   Genes: LS483403_1_1161 or LS483403_1_204
   KEGG R07105; MetaNetX MNXR110813

16. alcophosphamide:NAD+ oxidoreductase, EC 1.1.1.1
   H+ + NADH + Aldophosphamide <-> NAD + Alcophosphamide  (cytosol)
   Genes: LS483403_1_1161 or LS483403_1_204
   KEGG R08281; MetaNetX MNXR111836

17. 2-phenyl-1,3-propanediol monocarbamate:NAD+ oxidoreductase, EC 1.1.1.1
   NAD + 2-Phenyl-1,3-propanediol monocarbamate <-> H+ + NADH + 3-Carbamoyl-2-phenylpropionaldehyde  (cytosol)
   Genes: LS483403_1_1161 or LS483403_1_204
   KEGG R08306; MetaNetX MNXR111858

18. 4-hydroxy-5-phenyltetrahydro-1,3-oxazin-2-one:NAD+ oxidoreductase, EC 1.1.1.1
   NAD + 4-Hydroxy-5-phenyltetrahydro-1,3-oxazin-2-one <-> H+ + NADH + 5-Phenyl-1,3-oxazinane-2,4-dione  (cytosol)
   Genes: LS483403_1_1161 or LS483403_1_204
   KEGG R08310; MetaNetX MNXR111862

19. trans-3-Chloro-2-propene-1-ol:NAD+ oxidoreductase, EC 1.1.1.1
   NAD + trans-3-Chloro-2-propene-1-ol <-> H+ + NADH + 3-Chloroallyl aldehyde  (cytosol)
   Genes: LS483403_1_1161 or LS483403_1_204
   KEGG R05233; MetaNetX MNXR109409

20. cis-3-Chloro-2-propene-1-ol:NAD+ oxidoreductase, EC 1.1.1.1
   NAD + cis-3-Chloro-2-propene-1-ol <-> H+ + NADH + cis-3-Chloroallyl aldehyde  (cytosol)
   Genes: LS483403_1_1161 or LS483403_1_204
   KEGG R05234; MetaNetX MNXR109410

Genes: LS483403_1_204, LS483403_1_1161, LS483403_1_976

Subsystem: pyruvate fermentation to ethanol III